Valine, leucine and isoleucine degradation in Anaplasma phagocytophilum str. HGE2
Subsystem of 1359159.3 (emmamglass/PATHGENN), a genome-scale metabolic model of Anaplasma phagocytophilum str. HGE2. It holds 8 reactions and 4 genes.
The model file names no subsystems; reactions are grouped by the subsystem or pathway that their identifiers have in BiGG, VMH, KEGG or MetaCyc, so a group may be only a fragment of its pathway.
The model names genes by KEGG entries, such as aph:APH_0415. These are probably homologs, not this organism's own genes.

1. Propionyl-Coa Carboxylase, EC 6.4.1.3
   Propionyl-CoA + ATP + H2CO3 -> D-methylmalonyl-CoA + ADP + Phosphate + H+  (cytosol)
   Genes: aph:APH_0415 or aph:APH_0364

2. (S)-3-Hydroxyisobutyryl-CoA hydro-lyase, EC 4.2.1.17
   Methacrylyl-CoA + H2O <-> (S)-3-Hydroxyisobutyryl-CoA  (cytosol)
   Genes: dex:HWD60_13890

3. Enoyl-Coa Hydratase, 3-Hydroxyisovaleryl-Coa Forming, EC 4.2.1.17
   Dimethylacryloyl-CoA + H2O <-> 3-Hydroxyisovaleryl-CoA  (cytosol)
   Genes: dex:HWD60_13890

4. Unsaturated Acyl-Coa Hydratase, EC 4.2.1.17
   2-methyl-3-hydroxy-butyryl-CoA <-> Tiglyl-CoA + H2O  (cytosol)
   Genes: dex:HWD60_13890

5. 3-methyl-2-oxobutanoate dehydrogenase, 4-Methyl-2-oxopentanoate transforming, EC 1.2.4.4
   4MOP + TPP + H+ <-> 3-Methyl-1-hydroxybutyl-TPP + CO2  (cytosol)
   Genes: phm:PSMK_10410

6. 3-methyl-2-oxobutanoate dehydrogenase, 3-Methyl-2-oxopentanoate transforming, EC 1.2.4.4
   3MOP + TPP + H+ <-> 2-Methyl-1-hydroxybutyl-TPP + CO2  (cytosol)
   Genes: phm:PSMK_10410

7. 3-methyl-2-oxobutanoate dehydrogenase, 2-Methyl-1-hydroxypropyl-ThPP transforming, EC 1.2.4.4
   2-Methyl-1-hydroxypropyl-TPP + Lipoamide <-> TPP + S-(2-Methylpropionyl)-dihydrolipoamide  (cytosol)
   Genes: phm:PSMK_10410

8. 3-methyl-2-oxobutanoate dehydrogenase, EC 1.2.4.4
   TPP + H+ + 3-Methyl-2-oxobutanoate <-> CO2 + 2-Methyl-1-hydroxypropyl-TPP  (cytosol)
   Genes: phm:PSMK_10410